# ABC transporters - Rhodopseudomonas palustris HaA2
KEGG pathway rpb02010
Organism: Rhodopseudomonas palustris HaA2 (Prokaryotes > Bacteria > Alphaproteobacteria > Rhodopseudomonas)
The steps and any description are KEGG's general ones. This genome's genes are matched to them by orthology.
Class: Environmental Information Processing > Membrane transport

The ATP-binding cassette (ABC) transporters form one of the largest known protein families, and are widespread in bacteria, archaea, and eukaryotes. They couple ATP hydrolysis to active transport of a wide variety of substrates such as ions, sugars, lipids, sterols, peptides, proteins, and drugs. The structure of a prokaryotic ABC transporter usually consists of three components; typically two integral membrane proteins each having six transmembrane segments, two peripheral proteins that bind and hydrolyze ATP, and a periplasmic (or lipoprotein) substrate-binding protein. Many of the genes for the three components form operons as in fact observed in many bacterial and archaeal genomes. On the other hand, in a typical eukaryotic ABC transporter, the membrane spanning protein and the ATP-binding protein are fused, forming a multi-domain protein with the membrane-spanning domain (MSD) and the nucleotide-binding domain (NBD).

[Interactions and regulation (reference wiring, genes placed by orthology)]
- Sulfate/Thiosulfate is linked to the complex of RPB_1048 [cysA] + RPB_1047 [cysW]/RPB_1396 [cysW] + RPB_1046 [cysU]/RPB_1397 [cysU] + RPB_1398 [cysP] (relation type not given).
- Orthophosphate is linked to the complex of RPB_0779 [pstB] + RPB_0778 [pstA] + RPB_0777 [pstC] + RPB_0776 [pstS]/RPB_4242 [pstS] (relation type not given).
- Nitrate/Nitrite/Cyanate is linked to the complex of RPB_1758 [nrtC]/RPB_2056 [nrtC] + RPB_1759 [nrtB]/RPB_2055 [nrtB] + RPB_1760 [nrtA]/RPB_2054 [nrtA] (relation type not given).
- Orthophosphoric monoester is linked to the complex of RPB_1927 [phnC]/RPB_4084 [phnC] + RPB_1925 [phnE] group (RPB_1925 [phnE], RPB_1926 [phnE], RPB_4086 [phnE], RPB_4087 [phnE]) + RPB_1928 [phnD]/RPB_4085 [phnD] (relation type not given).
- Taurine is linked to the complex of RPB_1488 [tauC] + RPB_1487 [tauA] (relation type not given).
- Alkanesulfonate is linked to the complex of RPB_1121 [ssuB] group (RPB_1121 [ssuB], RPB_1472 [ssuB], RPB_3335 [ssuB], RPB_4059 [ssuB]) + RPB_1122 [ssuC] group (RPB_1122 [ssuC], RPB_1473 [ssuC], RPB_3334 [ssuC], RPB_4060 [ssuC]) + RPB_1120 [ssuA] group (RPB_1120 [ssuA], RPB_1474 [ssuA], RPB_3333 [ssuA], RPB_4058 [ssuA]) (relation type not given).
- Fe3+ is linked to the complex of RPB_1462 [afuB] + RPB_1463 [afuA] (relation type not given).
- Molybdate is linked to the complex of RPB_0859 [modC]/RPB_1442 [modC] + RPB_0858 [modB]/RPB_1444 [modB] + RPB_0857 [modA]/RPB_1443 [modA] (relation type not given).
- L-Amino acid is linked to the complex of RPB_2909 [aapP] + RPB_2910 [aapM] + RPB_2911 [aapQ] + RPB_2912 [aapJ]/RPB_4673 [aapJ] (relation type not given).
- Lipoprotein is linked to the complex of RPB_2599 [lolD]/RPB_3881 [lolD] + RPB_2598 [lolC_E_F]/RPB_3882 [lolC_E_F] (relation type not given).
- Putrescine is linked to the complex of RPB_1456 [potI] + RPB_1454 [potG] + RPB_3360 [potF] + RPB_1455 [potH] (relation type not given).
- Lipopolysaccharide is linked to the complex of RPB_0656 [lptB] + RPB_2479 [lptG] + RPB_2480 [lptF] (relation type not given).
- Heme is linked to the complex of RPB_0292 [ccmA] + RPB_0293 [ccmB] + RPB_0366 [ccmC] (relation type not given).
- Maltose/Maltodextrin is linked to RPB_0177 [msmX]/RPB_2096 [msmX]/RPB_2549 [msmX] (relation type not given).
- Betaine/Choline/L-Proline is linked to the complex of RPB_3336 [opuA] + RPB_3337 [opuC] (relation type not given).
- Galactose oligosaccharide/Cyclomaltodextrin/Maltodextrin is linked to RPB_0177 [msmX]/RPB_2096 [msmX]/RPB_2549 [msmX] (relation type not given).
- L-Valine/L-Leucine/L-Isoleucine is linked to the complex of RPB_0145 [livF] group (RPB_0145 [livF], RPB_0695 [livF], RPB_1555 [livF], RPB_1570 [livF], RPB_1583 [livF], RPB_1660 [livF], RPB_1743 [livF], RPB_2049 [livF], RPB_2274 [livF], RPB_2763 [livF], RPB_3166 [livF], RPB_3573 [livF], RPB_3616 [livF], RPB_3684 [livF], RPB_3890 [livF], RPB_4206 [livF], RPB_4427 [livF], RPB_4631 [livF], RPB_4658 [livF]) + RPB_3891 [livG] group (RPB_3891 [livG], RPB_0694 [livG], RPB_2083 [livG], RPB_3572 [livG], RPB_4632 [livG], RPB_0144 [livG], RPB_1561 [livG], RPB_1571 [livG], RPB_1582 [livG], RPB_1661 [livG], RPB_1744 [livG], RPB_2273 [livG], RPB_2762 [livG], RPB_3167 [livG], RPB_3617 [livG], RPB_3683 [livG], RPB_4205 [livG], RPB_4426 [livG], RPB_4659 [livG]) + RPB_0143 [livM] group (RPB_0143 [livM], RPB_1557 [livM], RPB_1572 [livM], RPB_1581 [livM], RPB_1741 [livM], RPB_2051 [livM], RPB_2272 [livM], RPB_3164 [livM], RPB_3618 [livM], RPB_3682 [livM], RPB_4208 [livM], RPB_4425 [livM], RPB_4660 [livM]) + RPB_0142 [livH] group (RPB_0142 [livH], RPB_0693 [livH], RPB_1558 [livH], RPB_1573 [livH], RPB_1580 [livH], RPB_1662 [livH], RPB_1742 [livH], RPB_2050 [livH], RPB_2082 [livH], RPB_2271 [livH], RPB_2760 [livH], RPB_3165 [livH], RPB_3571 [livH], RPB_3619 [livH], RPB_3681 [livH], RPB_4207 [livH], RPB_4424 [livH], RPB_4633 [livH], RPB_4661 [livH]) + RPB_0038 [livK] group (RPB_0038 [livK], RPB_0126 [livK], RPB_0141 [livK], RPB_0554 [livK], RPB_0692 [livK], RPB_0752 [livK], RPB_1152 [livK], RPB_1556 [livK], RPB_1574 [livK], RPB_1579 [livK], RPB_1663 [livK], RPB_1738 [livK], RPB_1739 [livK], RPB_1740 [livK], RPB_2047 [livK], RPB_2081 [livK], RPB_2270 [livK], RPB_2450 [livK], RPB_2759 [livK], RPB_3199 [livK], RPB_3265 [livK], RPB_3339 [livK], RPB_3566 [livK], RPB_3575 [livK], RPB_3615 [livK], RPB_3620 [livK], RPB_3685 [livK], RPB_3877 [livK], RPB_3892 [livK], RPB_4103 [livK], RPB_4204 [livK], RPB_4434 [livK], RPB_4630 [livK], RPB_4662 [livK], RPB_4684 [livK], RPB_4690 [livK]) (relation type not given).
- Melibiose/Raffinose/Isomaltotriose is linked to RPB_0177 [msmX]/RPB_2096 [msmX]/RPB_2549 [msmX] (relation type not given).
- Mannitol/D-Sorbitol is linked to RPB_0177 [msmX]/RPB_2096 [msmX]/RPB_2549 [msmX] (relation type not given).
- Urea is linked to the complex of RPB_0945 [urtE]/RPB_1256 [urtE]/RPB_1798 [urtE] + RPB_0944 [urtD]/RPB_1255 [urtD]/RPB_1797 [urtD] + RPB_0943 [urtC]/RPB_1254 [urtC]/RPB_1796 [urtC] + RPB_0941 [urtB]/RPB_1253 [urtB]/RPB_1795 [urtB] + RPB_0939 [urtA] group (RPB_0939 [urtA], RPB_0942 [urtA], RPB_1252 [urtA], RPB_1794 [urtA]) (relation type not given).
- Sucrose/Maltose/alpha,alpha-Trehalose is linked to RPB_0177 [msmX]/RPB_2096 [msmX]/RPB_2549 [msmX] (relation type not given).
- Cellobiose is linked to RPB_0177 [msmX]/RPB_2096 [msmX]/RPB_2549 [msmX] (relation type not given).
- alpha-1,5-L-Arabinobiose/alpha-1,5-L-Arabinotriose/alpha-1,5-L-Arabinotetraose is linked to RPB_0177 [msmX]/RPB_2096 [msmX]/RPB_2549 [msmX] (relation type not given).
- Chitobiose is linked to RPB_0177 [msmX]/RPB_2096 [msmX]/RPB_2549 [msmX] (relation type not given).
- Phospholipid is linked to the complex of RPB_1374 [mlaF]/RPB_1628 [mlaF] + RPB_1373 [mlaE]/RPB_1627 [mlaE] + RPB_1375 [mlaD]/RPB_1629 [mlaD] (relation type not given).
- D-Glucose/D-Mannose is linked to RPB_0177 [msmX]/RPB_2096 [msmX]/RPB_2549 [msmX] (relation type not given).
- Adenosine/Inosine/Uridine is linked to RPB_1015 [bmpA] (relation type not given).
- Fe2+/Manganese is linked to the complex of RPB_3403 [sitB] + RPB_3405 [sitD] + RPB_3404 [sitC] + RPB_3402 [sitA] (relation type not given).
- Biotin is linked to the complex of RPB_3288 [bioN] + RPB_3289 [bioM] + RPB_3011 [bioY]/RPB_3287 [bioY] (relation type not given).
- Biotin is linked to RPB_3011 [bioY]/RPB_3287 [bioY] (relation type not given).
- sn-Glycerol 3-phosphate is linked to the complex of RPB_0650 [ugpC] + RPB_0649 [ugpE] + RPB_0648 [ugpA] + RPB_0646 [ugpB]/RPB_4664 [ugpB] (relation type not given).
- Glycerol is linked to the complex of RPB_4216 [glpS] + RPB_4213 [glpQ] + RPB_4214 [glpP] + RPB_4211 [glpV] + RPB_4215 [glpT] (relation type not given).

[Genes]
- RPB_1398: Thiosulphate-binding protein [K02048]
- RPB_1045: Thiosulphate-binding protein [K23163]
- RPB_1046: sulfate ABC transporter, permease protein CysT [K02046]
- RPB_1397: sulfate ABC transporter, permease protein CysT [K02046]
- RPB_1047: sulfate ABC transporter, permease protein CysW [K02047]
- RPB_1396: sulfate ABC transporter, permease protein CysW [K02047]
- RPB_1048: Sulphate transport system permease protein 1 [K02045; EC 7.3.2.3]
- RPB_1760: Twin-arginine translocation pathway signal [K15576]
- RPB_2054: Twin-arginine translocation pathway signal [K15576]
- RPB_1759: nitrate transport permease [K15577]
- RPB_2055: nitrate transport permease [K15577]
- RPB_1758: nitrate transport ATP-binding subunits C and D [K15578; EC 7.3.2.4]
- RPB_2056: ABC transporter related [K15578; EC 7.3.2.4]
- RPB_1487: extracellular solute-binding protein, family 3 [K15551]
- RPB_1488: Binding-protein-dependent transport systems inner membrane component [K15552]
- RPB_1120: ABC transporter, periplasmic binding protein [K15553]
- RPB_1474: ABC transporter substrate-binding protein [K15553]
- RPB_3333: extracellular solute-binding protein, family 3 [K15553]
- RPB_4058: Twin-arginine translocation pathway signal [K15553]
- RPB_1122: Binding-protein-dependent transport systems inner membrane component [K15554]
- RPB_1473: Binding-protein-dependent transport systems inner membrane component [K15554]
- RPB_3334: Binding-protein-dependent transport systems inner membrane component [K15554]
- RPB_4060: Binding-protein-dependent transport systems inner membrane component [K15554]
- RPB_1121: ABC transporter related [K15555; EC 7.6.2.14]
- RPB_1472: ABC transporter related [K15555; EC 7.6.2.14]
- RPB_3335: ABC transporter related [K15555; EC 7.6.2.14]
- RPB_4059: ABC transporter related [K15555; EC 7.6.2.14]
- RPB_0857: molybdenum ABC transporter, periplasmic molybdate-binding protein [K02020]
- RPB_1443: molybdenum ABC transporter, periplasmic molybdate-binding protein [K02020]
- RPB_0858: Molybdate ABC transporter, permease protein [K02018]
- RPB_1444: Molybdate ABC transporter, permease protein [K02018]
- RPB_0859: Molybdate ABC transporter, ATP-binding protein [K02017; EC 7.3.2.5]
- RPB_1442: ABC transporter related [K02017; EC 7.3.2.5]
- RPB_1463: extracellular solute-binding protein, family 1 [K02012]
- RPB_1462: Binding-protein-dependent transport systems inner membrane component [K02011]
- RPB_3360: extracellular solute-binding protein, family 1 [K11073]
- RPB_1456: Binding-protein-dependent transport systems inner membrane component [K11074]
- RPB_1455: Binding-protein-dependent transport systems inner membrane component [K11075]
- RPB_1454: spermidine/putrescine ABC transporter ATP-binding subunit [K11076; EC 7.6.2.16]
- RPB_3337: Substrate-binding region of ABC-type glycine betaine/choline transport system [K05845, K05846]
- RPB_3336: ABC transporter related [K05847; EC 7.6.2.9]
- RPB_0177: ABC transporter related [K10112; EC 7.5.2.-]
- RPB_2096: ABC transporter related [K10112; EC 7.5.2.-]
- RPB_2549: ABC transporter related [K10112; EC 7.5.2.-]
- RPB_1375: Mammalian cell entry related [K02067]
- RPB_1629: Mammalian cell entry related [K02067]
- RPB_1373: Protein of unknown function DUF140 [K02066]
- RPB_1627: Protein of unknown function DUF140 [K02066]
- RPB_1374: ABC transporter related [K02065]
- RPB_1628: ABC transporter related [K02065]
- RPB_1015: Basic membrane lipoprotein [K07335]
- RPB_4211: extracellular solute-binding protein, family 1 [K17321]
- RPB_4214: Binding-protein-dependent transport systems inner membrane component [K17322]
- RPB_4213: Binding-protein-dependent transport systems inner membrane component [K17323]
- RPB_4216: ABC transporter related [K17324]
- RPB_4215: ABC transporter related [K17325]
- RPB_0646: extracellular solute-binding protein, family 1 [K05813]
- RPB_4664: extracellular solute-binding protein, family 1 [K05813]
- RPB_0648: Binding-protein-dependent transport systems inner membrane component [K05814]
- RPB_0649: Binding-protein-dependent transport systems inner membrane component [K05815]
- RPB_0650: ABC transporter related [K05816; EC 7.6.2.10]
- RPB_0776: Periplasmic phosphate binding protein [K02040]
- RPB_4242: putative phosphate-binding periplasmic protein [K02040]
- RPB_0777: Phosphate ABC transporter, permease protein PstC [K02037]
- RPB_0778: Phosphate transport system permease protein 2 [K02038]
- RPB_0779: Phosphate transport system permease protein 1 [K02036; EC 7.3.2.1]
- RPB_1928: Phosphonate-binding periplasmic protein [K02044]
- RPB_4085: Phosphonate-binding periplasmic protein [K02044]
- RPB_1925: Phosphonate uptake transporter [K02042]
- RPB_1926: Phosphonate uptake transporter [K02042]
- RPB_4086: Phosphonate uptake transporter [K02042]
- RPB_4087: Phosphonate uptake transporter [K02042]
- RPB_1927: Phosphonate ABC transporter PhnC, ATP-binding [K02041; EC 7.3.2.2]
- RPB_4084: Phosphonate ABC transporter PhnC, ATP-binding [K02041; EC 7.3.2.2]
- RPB_2912: extracellular solute-binding protein, family 3 [K09969]
- RPB_4673: extracellular solute-binding protein, family 3 [K09969]
- RPB_2911: polar amino acid ABC transporter, inner membrane subunit [K09970]
- RPB_2910: polar amino acid ABC transporter, inner membrane subunit [K09971]
- RPB_2909: ABC transporter related [K09972; EC 7.4.2.1]
- RPB_0038: Extracellular ligand-binding receptor [K01999]
- RPB_0126: Extracellular ligand-binding receptor [K01999]
- RPB_0141: Extracellular ligand-binding receptor [K01999]
- RPB_0554: ureA/short-chain amide ABC transporter [K01999]
- RPB_0692: Extracellular ligand-binding receptor [K01999]
- RPB_0752: Extracellular ligand-binding receptor [K01999]
- RPB_1152: UreA/short-chain amide ABC transporter [K01999]
- RPB_1556: branched-chain amino acid ABC transport system substrate-binding protein [K01999]
- RPB_1574: ABC transporter, periplasmic branched chain amino acid binding protein [K01999]
- RPB_1579: Extracellular ligand-binding receptor [K01999]
- RPB_1663: Extracellular ligand-binding receptor [K01999]
- RPB_1738: leucine/isoleucine/valine-binding protein precursor [K01999]
- RPB_1739: Extracellular ligand-binding receptor [K01999]
- RPB_1740: Extracellular ligand-binding receptor [K01999]
- RPB_2047: Twin-arginine translocation pathway signal [K01999]
- RPB_2081: Twin-arginine translocation pathway signal [K01999]
- RPB_2270: Extracellular ligand-binding receptor [K01999]
- RPB_2450: urea/short-chain binding protein of ABC transporter [K01999]
- RPB_2759: Twin-arginine translocation pathway signal [K01999]
- RPB_3199: Extracellular ligand-binding receptor [K01999]
- RPB_3265: Twin-arginine translocation pathway signal [K01999]
- RPB_3339: Extracellular ligand-binding receptor [K01999]
- RPB_3566: Extracellular ligand-binding receptor [K01999]
- RPB_3575: Extracellular ligand-binding receptor [K01999]
- RPB_3615: urea/short-chain binding protein of ABC transporter [K01999]
- RPB_3620: Twin-arginine translocation pathway signal [K01999]
- RPB_3685: Extracellular ligand-binding receptor [K01999]
- RPB_3877: urea/short-chain binding protein of ABC transporter [K01999]
- RPB_3892: Extracellular ligand-binding receptor [K01999]
- RPB_4103: Extracellular ligand-binding receptor [K01999]
- RPB_4204: Extracellular ligand-binding receptor [K01999]
- RPB_4434: Extracellular ligand-binding receptor [K01999]
- RPB_4630: Extracellular ligand-binding receptor [K01999]
- RPB_4662: Twin-arginine translocation pathway signal [K01999]
- RPB_4684: Extracellular ligand-binding receptor [K01999]
- RPB_4690: Extracellular ligand-binding receptor [K01999]
- RPB_0142: inner-membrane translocator [K01997]
- RPB_0693: inner-membrane translocator [K01997]
- RPB_1558: inner-membrane translocator [K01997]
- RPB_1573: inner-membrane translocator [K01997]
- RPB_1580: inner-membrane translocator [K01997]
- RPB_1662: inner-membrane translocator [K01997]
- RPB_1742: inner-membrane translocator [K01997]
- RPB_2050: inner-membrane translocator [K01997]
- RPB_2082: inner-membrane translocator [K01997]
- RPB_2271: inner-membrane translocator [K01997]
- RPB_2760: inner-membrane translocator [K01997]
- RPB_3165: inner-membrane translocator [K01997]
- RPB_3571: inner-membrane translocator [K01997]
- RPB_3619: inner-membrane translocator [K01997]
- RPB_3681: inner-membrane translocator [K01997]
- RPB_3891: ABC transporter ATPase component [K01995]
- RPB_4207: inner-membrane translocator [K01997]
- RPB_4424: inner-membrane translocator [K01997]
- RPB_4633: inner-membrane translocator [K01997]
- RPB_4661: inner-membrane translocator [K01997]
- RPB_0143: inner-membrane translocator [K01998]
- RPB_0694: inner-membrane translocator, ABC transporter related [K01995]
- RPB_1557: inner-membrane translocator [K01998]
- RPB_1572: inner-membrane translocator [K01998]
- RPB_1581: inner-membrane translocator [K01998]
- RPB_1741: inner-membrane translocator [K01998]
- RPB_2051: inner-membrane translocator [K01998]
- RPB_2083: inner-membrane translocator ABC transporter [K01995]
- RPB_2272: inner-membrane translocator [K01998]
- RPB_3164: inner-membrane translocator [K01998]
- RPB_3572: branched-chain amino acid transport system ATP-binding protein [K01995]
- RPB_3618: inner-membrane translocator [K01998]
- RPB_3682: inner-membrane translocator [K01998]
- RPB_4208: inner-membrane translocator [K01998]
- RPB_4425: inner-membrane translocator [K01998]
- RPB_4632: ABC transporter ATPase component [K01995]
- RPB_4660: inner-membrane translocator [K01998]
- RPB_0144: ABC transporter related [K01995]
- RPB_1561: ABC transporter related [K01995]
- RPB_1571: ABC transporter related [K01995]
- RPB_1582: ABC transporter related [K01995]
- RPB_1661: ABC transporter related [K01995]
- RPB_1744: ABC transporter related [K01995]
- RPB_2273: ABC transporter related [K01995]
- RPB_2762: ABC transporter related [K01995]
- RPB_3167: ABC transporter related [K01995]
- RPB_3617: ABC transporter related [K01995]
- RPB_3683: ABC transporter related [K01995]
- RPB_4205: ABC transporter related [K01995]
- RPB_4426: ABC transporter related [K01995]
- RPB_4659: ABC transporter related [K01995]
- RPB_0145: ABC transporter related [K01996]
- RPB_0695: ABC transporter related [K01996]
- RPB_1555: ABC transporter related [K01996]
- RPB_1570: ABC transporter related [K01996]
- RPB_1583: ABC transporter related [K01996]
- RPB_1660: ABC transporter related [K01996]
- RPB_1743: ABC transporter related [K01996]
- RPB_2049: ABC transporter related [K01996]
- RPB_2274: ABC transporter related [K01996]
- RPB_2763: ABC transporter related [K01996]
- RPB_3166: ABC transporter related [K01996]
- RPB_3573: ABC transporter related [K01996]
- RPB_3616: ABC transporter related [K01996]
- RPB_3684: ABC transporter related [K01996]
- RPB_3890: ABC transporter related [K01996]
- RPB_4206: ABC transporter related [K01996]
- RPB_4427: ABC transporter related [K01996]
- RPB_4631: ABC transporter related [K01996]
- RPB_4658: ABC transporter related [K01996]
- RPB_0939: nitrile hydratase regulator [K11959]
- RPB_0942: Twin-arginine translocation pathway signal [K11959]
- RPB_1252: amide-urea binding protein [K11959]
- RPB_1794: urea short-chain amide or branched-chain amino acid uptake ABC transporter periplasmic solute-binding protein precursor [K11959]
- RPB_0941: inner-membrane translocator [K11960]
- RPB_1253: inner-membrane translocator [K11960]
- RPB_1795: inner-membrane translocator [K11960]
- RPB_0943: inner-membrane translocator [K11961]
- RPB_1254: inner-membrane translocator [K11961]
- RPB_1796: inner-membrane translocator [K11961]
- RPB_0944: ABC transporter related [K11962]
- RPB_1255: ABC transporter related [K11962]
- RPB_1797: ABC transporter related [K11962]
- RPB_0945: ABC transporter related [K11963]
- RPB_1256: ABC transporter related [K11963]
- RPB_1798: ABC transporter related [K11963]
- RPB_1770: extracellular solute-binding protein, family 5 [K13893]
- RPB_1771: extracellular solute-binding protein, family 5 [K13893]
- RPB_1772: Binding-protein-dependent transport systems inner membrane component [K13894]
- RPB_1773: Binding-protein-dependent transport systems inner membrane component [K13895]
- RPB_1774: ABC transporter related [K13896]
- RPB_3402: Periplasmic solute binding protein [K11604]
- RPB_3404: ABC-3 [K11605]
- RPB_3405: ABC-3 [K11606]
- RPB_3403: ABC transporter related [K11607]
- RPB_3011: BioY protein [K03523]
- RPB_3287: BioY protein [K03523]
- RPB_3288: Cobalt transport protein [K16783]
- RPB_3289: ABC transporter related [K16784; EC 7.6.2.-]
- RPB_2598: Lipoprotein releasing system, transmembrane protein, LolC/E family [K09808]
- RPB_3882: Protein of unknown function DUF214 [K09808]
- RPB_2599: ABC transporter related [K09810; EC 7.6.2.-]
- RPB_3881: ABC transporter related [K09810; EC 7.6.2.-]
- RPB_0366: heme exporter protein CcmC [K02195]
- RPB_0293: heme exporter protein CcmB [K02194]
- RPB_0292: heme exporter protein CcmA [K02193; EC 7.6.2.5]
- RPB_2480: permease YjgP/YjgQ [K07091]
- RPB_2479: permease YjgP/YjgQ [K11720]
- RPB_0656: ABC transporter related [K06861; EC 7.5.2.5]
- RPB_3145: nitrous oxide metabolic protein [K19341]
- RPB_3144: ABC transporter related [K19340]
- RPB_0835: Protein of unknown function DUF214 [K09811]
- RPB_0834: ABC transporter related [K09812]
- RPB_1596: ABC transporter related [K11085; EC 7.5.2.6]
- RPB_3368: ABC transporter related [K24821]
- RPB_1634: ABC transporter related [K12541]
- RPB_2242: ABC transporter related [K12541]
- RPB_0802: Type I secretion system ATPase, PrtD [K12536]
- RPB_1639: Type I secretion system ATPase, PrtD [K12536]
- RPB_0932: ABC transporter related [K16012]
- RPB_0931: ABC transporter related [K16013]
- RPB_2235: conserved hypothetical protein [K05685; EC 7.6.2.-]
- RPB_1832: ABC transporter-like [K02471]
- RPB_3628: ABC transporter-like [K02471]

[Compounds on the reference map, across all species]
Orthophosphate; L-Glutamate; D-Glucose; Heme; Manganese; Glycine; Zinc cation; L-Alanine; Amino acid; L-Lysine; L-Aspartate; Glutathione; Sulfate; L-Arginine; L-Glutamine; L-Serine; L-Ornithine; L-Phenylalanine; Urea; Nitrite; Sucrose; sn-Glycerol 3-phosphate; D-Fructose; Oligopeptide; Dipeptide; Choline; Biotin; D-Ribose; L-Leucine; Putrescine; L-Histidine; N-Acetyl-D-glucosamine; L-Proline; L-Amino acid; Cobalt ion; D-Xylose; L-Valine; Cellobiose; L-Threonine; Maltose; Lactose; Nitrate; Taurine; L-Arabinose; HCO3-; Nickel; Spermidine; Thiosulfate; D-Galacturonate; Lipopolysaccharide; Thiamine; Mannitol; L-Isoleucine; 5-Aminolevulinate; Pectate; Carnitine; L-Cystine; Betaine; Tungsten; D-Sorbitol; D-Methionine; Choline sulfate; Cyclomaltodextrin; alpha,alpha-Trehalose; Orthophosphoric monoester; 4-Trimethylammoniobutanoate; 4-Amino-5-hydroxymethyl-2-methylpyrimidine; Sodium cation; Cyanate; D-Allose; Phthalate; Bacitracin; Nopaline; D-Rhamnose; Lipoprotein; Maltotriose; Maltodextrin; 2-Aminoethylphosphonate; Methyl beta-D-galactoside; (E)-4-(Trimethylammonio)but-2-enoate; Octopine; Ciprofloxacin; Vitamin B12; Fe(III)hydroxamate; Ferrichrome; Fe(III)dicitrate; Fe-enterobactin; Molybdate; Norfloxacin; Iron chelate; Capsular polysaccharide; Lipo-oligosaccharide; Teichoic acid; Hemine; Sparfloxacin; Moxifloxacin; 2-O-(alpha-D-Glucopyranosyl)glycerol; Fe2+; Fe3+; Alkanesulfonate; AI-2; Mannopine; Nickel(2+); N-Formyl-4-amino-5-aminomethyl-2-methylpyrimidine; Maltotetraose
